inosine-5'-phosphate biosynthesis I in Antarctobacter heliothermus
Subsystem of Antarctobacter_heliothermus (AuReMe/HoloInteract), a genome-scale metabolic model of Antarctobacter heliothermus. It holds 6 reactions and 5 genes.
The model file names no subsystems; reactions are grouped by the subsystem or pathway that their identifiers have in BiGG, VMH, KEGG or MetaCyc, so a group may be only a fragment of its pathway.

- 5-amino-1-(5-phospho-β-D-ribosyl)imidazole + ATP + hydrogencarbonate → 2 H+ + N5-carboxyaminoimidazole ribonucleotide + ADP + phosphate in the cytosol. 5-amino-1-(5-phospho-D-ribosyl)imidazole:carbon-dioxide ligase, encoded by BSI__Pflu_U_BE1__k141_169814_4.
- N5-carboxyaminoimidazole ribonucleotide → 5-amino-1-(5-phospho-D-ribosyl)imidazole-4-carboxylate in the cytosol. 5-carboxyamino-1-(5-phospho-D-ribosyl)imidazole carboxymutase, encoded by BSI__Pflu_U_BE1__k141_169814_3.
- ATP + 5-amino-1-(5-phospho-D-ribosyl)imidazole-4-carboxylate + L-aspartate → H+ + ADP + phosphate + 5'-phosphoribosyl-4-(N-succinocarboxamide)-5-aminoimidazole in the cytosol. 1-(5-Phosphoribosyl)-5-amino-4-carboxyimidazole:L-aspartate ligase, encoded by BSI__Pflu_U_BE1__k141_172953_2.
- 5'-phosphoribosyl-4-(N-succinocarboxamide)-5-aminoimidazole → fumarate + 5-amino-1-(5-phospho-D-ribosyl)imidazole-4-carboxamide in the cytosol. 1-(5'-Phosphoribosyl)-5-amino-4-(N-succinocarboxamide)-imidazole, encoded by BSI__Pflu_U_BE1__k141_170452_4.
- an N10-formyltetrahydrofolate + 5-amino-1-(5-phospho-D-ribosyl)imidazole-4-carboxamide → a tetrahydrofolate + 5-formamido-1-(5-phospho-D-ribosyl)-imidazole-4-carboxamide in the cytosol. 10-Formyltetrahydrofolate:5'-phosphoribosyl-5-amino-4-, encoded by BSI__Pflu_U_BE1__k141_178182_2.
- 5-formamido-1-(5-phospho-D-ribosyl)-imidazole-4-carboxamide → IMP + H2O in the cytosol. IMP 1,2-hydrolase (decyclizing), encoded by BSI__Pflu_U_BE1__k141_178182_2.